Phenylalanine metabolism - Nitrosomonas sp. Is79A3
KEGG pathway nii00360
Organism: Nitrosomonas sp. Is79A3 (Prokaryotes > Bacteria > Betaproteobacteria > Nitrosomonas)
Projected from a reference pathway through KEGG orthologs, so not all of it need apply to this organism.
Only part of this genome's gene assignments is listed here.
Class: Metabolism > Amino acid metabolism

[Reactions]
Phenylpyruvate <=> L-Phenylalanine. L-Phenylalanine + 2-Oxoglutarate <=> Phenylpyruvate + L-Glutamate (R00694, EC 2.6.1.1, 2.6.1.9). Catalysed by aspartate aminotransferase: Nit79A3_1994; histidinol-phosphate aminotransferase: Nit79A3_1048, Nit79A3_2835.
D-Phenylalanine <=> Phenylpyruvate. D-Phenylalanine + 2-Oxoglutarate <=> Phenylpyruvate + D-Glutamate (R01582, EC 2.6.1.21). Catalysed by D-alanine transaminase: Nit79A3_2238.
